# Nucleotide excision repair - Delftia sp. HK171
KEGG pathway dhk03420
Organism: Delftia sp. HK171 (Prokaryotes > Bacteria > Betaproteobacteria > Delftia)
Projected from a reference pathway through KEGG orthologs, so not all of it need apply to this organism.
Class: Genetic Information Processing > Replication and repair

[Genes]
- BO996_13140: transcription-repair coupling factor [K03723; EC 5.6.2.4]
- BO996_04165: excinuclease ABC subunit
- BO996_27945: excinuclease ABC subunit
- BO996_18310: excinuclease ABC subunit
- BO996_13290: excinuclease ABC subunit
